Path2Models BMID000000142272: Pyruvate metabolism
Organism: Francisella tularensis subsp. holarctica FSC200
27 reactions and 27 genes.
The model assigns no subsystems; reactions are grouped by the KEGG pathway of their KEGG reaction, so a group may be only a fragment of its pathway. Arrows are two-way because the pipeline did not curate directions.

1. acetyl-CoA:phosphate acetyltransferase (MNXR4502_i), EC 2.3.1.8
   CoA + acetyl phosphate(2-) <-> acetyl-CoA(4-) + phosphate  (intracellular)
   Genes: FTS_0015

2. acetyl-CoA:enzyme N6-(dihydrolipoyl)lysine S-acetyltransferase (MNXR15075_i), EC 2.3.1.12
   dihydrolipoylprotein + acetyl-CoA(4-) <-> CoA + [Dihydrolipoyllysine-residue acetyltransferase] S-acetyldihydrolipoyllysine  (intracellular)
   Genes: FTS_0310 or FTS_0309 or FTS_0311

3. R03270 (MNXR59470_i), EC 1.2.4.1
   H(+) + [Dihydrolipoyllysine-residue acetyltransferase] S-acetyldihydrolipoyllysine + Thiamine diphosphate <-> 2-Hydroxyethyl-ThPP + Enzyme N6-(lipoyl)lysine  (intracellular)
   Genes: FTS_0309 or FTS_0310 or FTS_0311

4. pyruvate:thiamin diphosphate acetaldehydetransferase (decarboxylating) (MNXR59103_i), EC 1.2.4.1, 2.2.1.6, 4.1.1.1
   H(+) + H(+) + pyruvate + Thiamine diphosphate <-> CO(2) + 2-Hydroxyethyl-ThPP  (intracellular)
   Genes: FTS_0309 or FTS_0899 or FTS_0310 or FTS_0311

5. ATP:oxaloacetate carboxy-lyase (transphosphorylating;phosphoenolpyruvate-forming) (MNXR4383_i), EC 4.1.1.49
   CO(2) + ADP + phosphoenolpyruvate <-> ATP + oxaloacetate  (intracellular)
   Genes: FTS_1577

6. (S)-malate:NAD+ oxidoreductase (MNXR3464_i), EC 1.1.1.299, 1.1.1.37, 1.1.1.38
   H(+) + NADH(2-) + oxaloacetate <-> NAD(+) + (S)-malate  (intracellular)
   Genes: FTS_0967

7. (S)-malate hydro-lyase (fumarate-forming) (MNXR2338_i), EC 4.2.1.2
   H2O + fumarate(2-) <-> (S)-malate  (intracellular)
   Genes: FTS_0213 or FTS_0527

8. (S)-malate:NAD+ oxidoreductase (decarboxylating) (MNXR3470_i), EC 1.1.1.38, 1.1.1.39, 1.1.1.40, 4.1.1.3
   NAD(+) + (S)-malate <-> NADH(2-) + CO(2) + pyruvate  (intracellular)
   Genes: FTS_0428

9. pyruvate:ferredoxin 2-oxidoreductase (CoA-acetylating) (MNXR56605_i), EC 1.2.7.-, 1.2.7.1
   H(+) + CO(2) + reduced ferredoxin + acetyl-CoA(4-) <-> CoA + oxidized ferredoxin + pyruvate  (intracellular)
   Genes: FTS_0309 or FTS_0310 or FTS_0311

10. ATP:pyruvate 2-O-phosphotransferase (MNXR4545_i), EC 2.7.1.40
   pyruvate + ATP <-> H(+) + ADP + phosphoenolpyruvate  (intracellular)
   Genes: FTS_1119 or FTS_1283

11. ATP:pyruvate,phosphate phosphotransferase (MNXR4389_i), EC 2.7.9.1
   pyruvate + ATP + phosphate <-> H(+) + diphosphate(3-) + AMP + phosphoenolpyruvate  (intracellular)
   Genes: FTS_0123

12. NTP:pyruvate O2-phosphotransferase (MNXR15015_i), EC 2.7.1.40
   pyruvate + ribonucleoside triphosphate <-> ribonucleoside diphosphate + phosphoenolpyruvate  (intracellular)
   Genes: FTS_1119

13. phosphate:oxaloacetate carboxy-lyase (adding phosphate;phosphoenolpyruvate-forming) (MNXR4381_i), EC 4.1.1.31
   H(+) + oxaloacetate + phosphate <-> CO(2) + H2O + phosphoenolpyruvate  (intracellular)
   Genes: FTS_1577

14. GTP:oxaloacetate carboxy-lyase (adding GTP;phosphoenolpyruvate-forming) (MNXR55831_i), EC 4.1.1.32
   H(+) + oxaloacetate + GTP <-> CO(2) + GDP(2-) + phosphoenolpyruvate  (intracellular)
   Genes: FTS_1577

15. ITP:oxaloacetate carboxy-lyase (adding ITP; phosphoenolpyruvate-forming) (MNXR57656_i), EC 4.1.1.32, 4.1.1.49
   H(+) + CO(2) + phosphoenolpyruvate + IDP <-> ITP(3-) + oxaloacetate  (intracellular)
   Genes: FTS_1577

16. (S)-Lactate:oxaloacetate oxidoreductase (MNXR6946_i), EC 1.1.99.7
   pyruvate + (S)-malate <-> (S)-lactate + oxaloacetate  (intracellular)
   Genes: FTS_0210 or FTS_0951

17. (S)-Lactate:ferricytochrome-c 2-oxidoreductase (MNXR3190_i), EC 1.1.2.3
   2 H(+) + pyruvate + 2 ferrocytochrome c <-> (S)-lactate + 2 ferricytochrome c  (intracellular)
   Genes: FTS_0210 or FTS_0951

18. (S)-Lactate:NAD+ oxidoreductase (MNXR3215_i), EC 1.1.1.27
   H(+) + NADH(2-) + pyruvate <-> (S)-lactate + NAD(+)  (intracellular)
   Genes: FTS_0210 or FTS_0951

19. enzyme N6-(dihydrolipoyl)lysine:NAD+ oxidoreductase (MNXR60456_i), EC 1.8.1.4
   H(+) + NADH(2-) + Enzyme N6-(lipoyl)lysine <-> dihydrolipoylprotein + NAD(+)  (intracellular)
   Genes: FTS_0311 or FTS_1738 or FTS_1739 or FTS_0309 or FTS_0310

20. (S)-malate:NADP+ oxidoreductase (MNXR3468_i), EC 1.1.1.299, 1.1.1.82
   H(+) + oxaloacetate + NADPH <-> NADP(+) + (S)-malate  (intracellular)
   Genes: FTS_0967

21. ATP:pyruvate,water phosphotransferase (MNXR4414_i), EC 2.7.9.2
   H2O + pyruvate + ATP <-> 2 H(+) + AMP + phosphoenolpyruvate + phosphate  (intracellular)
   Genes: FTS_1119

22. diphosphate:acetate phosphotransferase (MNXR8294_i), EC 2.7.2.12
   acetyl phosphate(2-) + phosphate <-> diphosphate(3-) + acetate  (intracellular)
   Genes: FTS_0014

23. ATP:acetate phosphotransferase (MNXR390_i), EC 2.7.2.1, 2.7.2.15
   acetyl phosphate(2-) + ADP <-> acetate + ATP  (intracellular)
   Genes: FTS_0014

24. Acetyl-CoA:formate C-acetyltransferase (MNXR4175_i), EC 1.97.1.4, 2.3.1.54
   CoA + pyruvate <-> acetyl-CoA(4-) + formate  (intracellular)
   Genes: FTS_0309 or FTS_0310 or FTS_0311

25. Acetyl-CoA:carbon-dioxide ligase (ADP-forming) (MNXR358_i), EC 6.4.1.2
   H(+) + malonyl-CoA(5-) + ADP + phosphate <-> acetyl-CoA(4-) + ATP + bicarbonate  (intracellular)
   Genes: FTS_0292 or FTS_1282 or FTS_1551 or FTS_1552

26. (R)-S-Lactoylglutathione methylglyoxal-lyase (isomerizing) (MNXR3231_i), EC 4.4.1.5
   methylglyoxal + glutathione <-> (R)-S-lactoylglutathionate(1-)  (intracellular)
   Genes: FTS_0732

27. Succinate:ubiquinone oxidoreductase (MNXR35686_i), EC 1.3.5.1
   succinate(2-) + Ubiquinone <-> Ubiquinol + fumarate(2-)  (intracellular)
   Genes: FTS_1740 or FTS_1741 or FTS_1742 or FTS_1743